# Carbon metabolism - Bradyrhizobium genosp. P
KEGG pathway bgep01200
Organism: Bradyrhizobium genosp. P (Prokaryotes > Bacteria > Alphaproteobacteria > Bradyrhizobium)
Derived from the reference map by orthology, which does not show that the pathway is active here.
Class: Pathway map

Reductive pentose phosphate cycle (Calvin cycle) (module M00165, complete in this genome)
1) CO2 + D-Ribulose 1,5-bisphosphate => 3-Phospho-D-glycerate. D-Ribulose 1,5-bisphosphate + CO2 + H2O <=> 2 3-Phospho-D-glycerate (R00024, EC 4.1.1.39). Catalysed by ribulose-bisphosphate carboxylase large chain: ACP2YO_30125; ribulose-bisphosphate carboxylase small chain: ACP2YO_30120.
2) 3-Phospho-D-glycerate <=> 3-Phospho-D-glyceroyl phosphate. ATP + 3-Phospho-D-glycerate <=> ADP + 3-Phospho-D-glyceroyl phosphate (R01512, EC 2.7.2.3). Catalysed by phosphoglycerate kinase: ACP2YO_43575.
3) 3-Phospho-D-glyceroyl phosphate <=> D-Glyceraldehyde 3-phosphate. D-Glyceraldehyde 3-phosphate + Orthophosphate + NAD+ <=> 3-Phospho-D-glyceroyl phosphate + NADH + H+ (R01061, EC 1.2.1.12). Catalysed by glyceraldehyde 3-phosphate dehydrogenase (phosphorylating): gap (ACP2YO_43565).
4) D-Glyceraldehyde 3-phosphate <=> Glycerone phosphate (R01015, EC 5.3.1.1). Catalysed by triosephosphate isomerase (TIM): tpiA (ACP2YO_23450).
5) D-Glyceraldehyde 3-phosphate + Glycerone phosphate <=> D-Fructose 1,6-bisphosphate. D-Fructose 1,6-bisphosphate <=> Glycerone phosphate + D-Glyceraldehyde 3-phosphate (R01068, EC 4.1.2.13). Catalysed by fructose-bisphosphate aldolase, class I: ACP2YO_43585; fructose-bisphosphate aldolase, class II: fba (ACP2YO_30130), fba (ACP2YO_43580).
6) D-Fructose 1,6-bisphosphate => D-Fructose 6-phosphate. D-Fructose 1,6-bisphosphate + H2O <=> D-Fructose 6-phosphate + Orthophosphate (R00762, EC 3.1.3.11). Catalysed by fructose-1,6-bisphosphatase I: ACP2YO_30145; fructose-1,6-bisphosphatase II / sedoheptulose-1,7-bisphosphatase: glpX (ACP2YO_25620).
7) D-Fructose 6-phosphate + D-Glyceraldehyde 3-phosphate <=> D-Erythrose 4-phosphate + D-Xylulose 5-phosphate (R01067, EC 2.2.1.1). Catalysed by transketolase: tkt (ACP2YO_26240), tkt (ACP2YO_30135), tkt (ACP2YO_42920), tkt (ACP2YO_43560).
8) D-Erythrose 4-phosphate + Glycerone phosphate => Sedoheptulose 1,7-bisphosphate. Sedoheptulose 1,7-bisphosphate <=> Glycerone phosphate + D-Erythrose 4-phosphate (R01829, EC 4.1.2.13). Catalysed by fructose-bisphosphate aldolase, class I: ACP2YO_43585; fructose-bisphosphate aldolase, class II: fba.
9) From the product of step 7: D-Erythrose 4-phosphate + D-Fructose 6-phosphate <=> Sedoheptulose 7-phosphate + D-Glyceraldehyde 3-phosphate. Sedoheptulose 7-phosphate + D-Glyceraldehyde 3-phosphate <=> D-Erythrose 4-phosphate + D-Fructose 6-phosphate (R08575, EC 2.2.1.2). Catalysed by transaldolase: ACP2YO_20545; transaldolase / glucose-6-phosphate isomerase: ACP2YO_38855.
10) From the product of step 8: Sedoheptulose 1,7-bisphosphate => Sedoheptulose 7-phosphate. Sedoheptulose 1,7-bisphosphate + H2O <=> Sedoheptulose 7-phosphate + Orthophosphate (R01845, EC 3.1.3.11, 3.1.3.37). Catalysed by fructose-1,6-bisphosphatase II / sedoheptulose-1,7-bisphosphatase: glpX.
11) Sedoheptulose 7-phosphate + D-Glyceraldehyde 3-phosphate <=> D-Ribose 5-phosphate + D-Xylulose 5-phosphate (R01641, EC 2.2.1.1). Catalysed by transketolase: tkt.
12) D-Ribose 5-phosphate <=> D-Ribulose 5-phosphate (R01056, EC 5.3.1.6). Catalysed by ribose 5-phosphate isomerase A: rpiA (ACP2YO_28385).
13) From the product of step 11: D-Xylulose 5-phosphate <=> D-Ribulose 5-phosphate. D-Ribulose 5-phosphate <=> D-Xylulose 5-phosphate (R01529, EC 5.1.3.1). Catalysed by ribulose-phosphate 3-epimerase: rpe (ACP2YO_17495).
14) D-Ribulose 5-phosphate => D-Ribulose 1,5-bisphosphate. ATP + D-Ribulose 5-phosphate <=> ADP + D-Ribulose 1,5-bisphosphate (R01523, EC 2.7.1.19). Catalysed by phosphoribulokinase: ACP2YO_30140.

Pentose phosphate pathway (Pentose phosphate cycle) (module M00004, complete in this genome)
1) beta-D-Glucose 6-phosphate => D-Glucono-1,5-lactone 6-phosphate. beta-D-Glucose 6-phosphate + NADP+ <=> D-Glucono-1,5-lactone 6-phosphate + NADPH + H+ (R02736, EC 1.1.1.363, 1.1.1.49). Catalysed by glucose-6-phosphate 1-dehydrogenase: zwf (ACP2YO_38865). Alternatively: beta-D-Glucose 6-phosphate + NAD+ <=> D-Glucono-1,5-lactone 6-phosphate + NADH + H+ (R10907, EC 1.1.1.363). Catalysed by glucose-6-phosphate 1-dehydrogenase: zwf.
2) D-Glucono-1,5-lactone 6-phosphate => 6-Phospho-D-gluconate. D-Glucono-1,5-lactone 6-phosphate + H2O <=> 6-Phospho-D-gluconate (R02035, EC 3.1.1.31). Catalysed by 6-phosphogluconolactonase: pgl (ACP2YO_38870).
3) 6-Phospho-D-gluconate => D-Ribulose 5-phosphate. 6-Phospho-D-gluconate + NADP+ <=> D-Ribulose 5-phosphate + CO2 + NADPH + H+ (R01528, EC 1.1.1.44). Catalysed by 6-phosphogluconate dehydrogenase: gnd (ACP2YO_38860). Alternatively: 6-Phospho-D-gluconate + NAD+ <=> D-Ribulose 5-phosphate + CO2 + NADH + H+ (R10221, EC 1.1.1.343). Catalysed by 6-phosphogluconate dehydrogenase: gnd.
4) D-Ribulose 5-phosphate <=> D-Xylulose 5-phosphate. Reaction R01529 (rpe), as in step 13 of module M00165.
5) From the product of step 3: D-Ribulose 5-phosphate <=> D-Ribose 5-phosphate. Reaction R01056 (rpiA), as in step 12 of module M00165.
6) D-Ribose 5-phosphate + D-Xylulose 5-phosphate <=> Sedoheptulose 7-phosphate + D-Glyceraldehyde 3-phosphate. Reaction R01641 (tkt), as in step 11 of module M00165.
7) Sedoheptulose 7-phosphate + D-Glyceraldehyde 3-phosphate <=> D-Erythrose 4-phosphate + D-Fructose 6-phosphate. Reaction R08575 (ACP2YO_20545, ACP2YO_38855), as in step 9 of module M00165.
8) D-Erythrose 4-phosphate + D-Xylulose 5-phosphate <=> D-Fructose 6-phosphate + D-Glyceraldehyde 3-phosphate. Reaction R01067 (tkt), as in step 7 of module M00165.
9) D-Fructose 6-phosphate <=> alpha-D-Glucose 6-phosphate. alpha-D-Glucose 6-phosphate <=> D-Fructose 6-phosphate (R13199, EC 5.3.1.9). Catalysed by transaldolase / glucose-6-phosphate isomerase: ACP2YO_38855.
10) alpha-D-Glucose 6-phosphate <=> beta-D-Glucose 6-phosphate (R02739, EC 5.3.1.9). Catalysed by transaldolase / glucose-6-phosphate isomerase: ACP2YO_38855.

Citrate cycle (TCA cycle, Krebs cycle) (module M00009, complete in this genome)
1) Acetyl-CoA + Oxaloacetate <=> Citrate. Citrate + CoA <=> Acetyl-CoA + H2O + Oxaloacetate (R00351, EC 2.3.3.1, 2.3.3.5). Catalysed by citrate synthase: gltA (ACP2YO_23170), ACP2YO_46915, ACP2YO_46920; 2-methylcitrate synthase: prpC (ACP2YO_37550).
2) Citrate => Isocitrate. Citrate <=> cis-Aconitate + H2O (R01325, EC 4.2.1.3). Catalysed by aconitate hydratase A / 2-methylisocitrate dehydratase: acnA (ACP2YO_02265). Then: Isocitrate <=> cis-Aconitate + H2O (R01900, EC 4.2.1.3). Catalysed by aconitate hydratase A / 2-methylisocitrate dehydratase: acnA. Alternatively: Citrate <=> Isocitrate (R01324, EC 4.2.1.3). Catalysed by aconitate hydratase A / 2-methylisocitrate dehydratase: acnA.
3) Isocitrate => 2-Oxoglutarate. Isocitrate + NADP+ <=> Oxalosuccinate + NADPH + H+ (R01899, EC 1.1.1.42). Catalysed by isocitrate dehydrogenase: ACP2YO_17215. Then: Oxalosuccinate <=> 2-Oxoglutarate + CO2 (R00268, EC 1.1.1.42). Catalysed by isocitrate dehydrogenase: ACP2YO_17215. Alternatively: Isocitrate + NADP+ <=> 2-Oxoglutarate + CO2 + NADPH + H+ (R00267, EC 1.1.1.42). Catalysed by isocitrate dehydrogenase: ACP2YO_17215.
4) 2-Oxoglutarate + Enzyme N6-(lipoyl)lysine => [Dihydrolipoyllysine-residue succinyltransferase] S-succinyldihydrolipoyllysine. 2-Oxoglutarate + Thiamin diphosphate <=> 3-Carboxy-1-hydroxypropyl-ThPP + CO2 (R00621, EC 1.2.4.2). Catalysed by 2-oxoglutarate dehydrogenase E1 component: ACP2YO_02335. Then: 3-Carboxy-1-hydroxypropyl-ThPP + Enzyme N6-(lipoyl)lysine <=> [Dihydrolipoyllysine-residue succinyltransferase] S-succinyldihydrolipoyllysine + Thiamin diphosphate (R03316, EC 1.2.4.2). Catalysed by 2-oxoglutarate dehydrogenase E1 component: ACP2YO_02335. Alternatively: 2-Oxoglutarate + Enzyme N6-(lipoyl)lysine <=> [Dihydrolipoyllysine-residue succinyltransferase] S-succinyldihydrolipoyllysine + CO2 (R01700, EC 1.2.4.2). Catalysed by 2-oxoglutarate dehydrogenase E1 component: ACP2YO_02335.
5) [Dihydrolipoyllysine-residue succinyltransferase] S-succinyldihydrolipoyllysine => Succinyl-CoA + Enzyme N6-(dihydrolipoyl)lysine. Succinyl-CoA + Enzyme N6-(dihydrolipoyl)lysine <=> CoA + [Dihydrolipoyllysine-residue succinyltransferase] S-succinyldihydrolipoyllysine (R02570, EC 2.3.1.61). Catalysed by 2-oxoglutarate dehydrogenase E2 component (dihydrolipoamide succinyltransferase): odhB (ACP2YO_02340).
6) Enzyme N6-(dihydrolipoyl)lysine => Enzyme N6-(lipoyl)lysine. Enzyme N6-(dihydrolipoyl)lysine + NAD+ <=> Enzyme N6-(lipoyl)lysine + NADH + H+ (R07618, EC 1.8.1.4). Catalysed by dihydrolipoyl dehydrogenase: lpdA (ACP2YO_02350), lpdA (ACP2YO_23575).
* Alternative to steps 4-5: 2-Oxoglutarate <=> Succinyl-CoA. 2 Reduced ferredoxin + Succinyl-CoA + CO2 + 2 H+ <=> 2 Oxidized ferredoxin + 2-Oxoglutarate + CoA (R01197, EC 1.2.7.11, 1.2.7.3). Catalysed by 2-oxoglutarate/2-oxoacid ferredoxin oxidoreductase subunit alpha: ACP2YO_38820; 2-oxoglutarate/2-oxoacid ferredoxin oxidoreductase subunit beta: ACP2YO_38825.
7) Succinyl-CoA <=> Succinate. ATP + Succinate + CoA <=> ADP + Orthophosphate + Succinyl-CoA (R00405, EC 6.2.1.5). Catalysed by succinyl-CoA synthetase alpha subunit: sucD (ACP2YO_02330); succinyl-CoA synthetase beta subunit: sucC (ACP2YO_02320).
8) Succinate <=> Fumarate. Quinone + Succinate <=> Hydroquinone + Fumarate (R02164, EC 1.3.5.1). Catalysed by succinate dehydrogenase flavoprotein subunit: sdhA (ACP2YO_01865); succinate dehydrogenase iron-sulfur subunit: ACP2YO_01860; succinate dehydrogenase cytochrome b subunit: sdhC (ACP2YO_01875); succinate dehydrogenase membrane anchor subunit: sdhD (ACP2YO_01870).
9) Fumarate <=> (S)-Malate. (S)-Malate <=> Fumarate + H2O (R01082, EC 4.2.1.2). Catalysed by fumarate hydratase, class I: ACP2YO_16985; fumarate hydratase, class II: fumC (ACP2YO_37760).
10) (S)-Malate <=> Oxaloacetate. (S)-Malate + NAD+ <=> Oxaloacetate + NADH + H+ (R00342, EC 1.1.1.37). Catalysed by malate dehydrogenase: mdh (ACP2YO_02315).

Glycolysis, core module involving three-carbon compounds (module M00002, complete in this genome)
1) Glycerone phosphate <=> D-Glyceraldehyde 3-phosphate. Reaction R01015 (tpiA), as in step 4 of module M00165.
2) D-Glyceraldehyde 3-phosphate <=> 3-Phospho-D-glyceroyl phosphate. Reaction R01061 (gap), as in step 3 of module M00165.
3) 3-Phospho-D-glyceroyl phosphate <=> 3-Phospho-D-glycerate. Reaction R01512 (ACP2YO_43575), as in step 2 of module M00165.
4) 3-Phospho-D-glycerate <=> 2-Phospho-D-glycerate. 2-Phospho-D-glycerate <=> 3-Phospho-D-glycerate (R01518, EC 5.4.2.11). Catalysed by 2,3-bisphosphoglycerate-dependent phosphoglycerate mutase: ACP2YO_00905.
5) 2-Phospho-D-glycerate <=> Phosphoenolpyruvate. 2-Phospho-D-glycerate <=> Phosphoenolpyruvate + H2O (R00658, EC 4.2.1.11). Catalysed by enolase 1/2/3: eno (ACP2YO_23525).
6) Phosphoenolpyruvate => Pyruvate. ATP + Pyruvate <=> ADP + Phosphoenolpyruvate (R00200, EC 2.7.1.40). Catalysed by pyruvate kinase: pyk (ACP2YO_06065).

Glyoxylate cycle (module M00012, complete in this genome)
1) Acetyl-CoA + Oxaloacetate <=> Citrate. Reaction R00351 (gltA, ACP2YO_46915, ACP2YO_46920, prpC), as in step 1 of module M00009.
2) Citrate => cis-Aconitate. Reaction R01325 (acnA), as in step 2 of module M00009.
3) cis-Aconitate => Isocitrate. Reaction R01900 (acnA), as in step 2 of module M00009.
4) Isocitrate => Glyoxylate. Isocitrate <=> Succinate + Glyoxylate (R00479, EC 4.1.3.1). Catalysed by isocitrate/methylisocitrate lyase: ACP2YO_10870.
5) Acetyl-CoA + Glyoxylate => (S)-Malate. (S)-Malate + CoA <=> Acetyl-CoA + H2O + Glyoxylate (R00472, EC 2.3.3.9). Catalysed by malate synthase: ACP2YO_05305. Alternatively: L-Malyl-CoA <=> Acetyl-CoA + Glyoxylate (R00473, EC 4.1.3.24). Catalysed by malyl-CoA/(S)-citramalyl-CoA lyase: ACP2YO_42720. Then: L-Malyl-CoA + H2O <=> (S)-Malate + CoA (R10612). No gene is listed for this reaction.
6) (S)-Malate <=> Oxaloacetate. Reaction R00342 (mdh), as in step 10 of module M00009.

Methylcitrate cycle (module M00982, complete in this genome)
1) Oxaloacetate + Propanoyl-CoA <=> 2-Methylcitrate. 2-Methylcitrate + CoA <=> Propanoyl-CoA + Oxaloacetate + H2O (R00931, EC 2.3.3.5). Catalysed by 2-methylcitrate synthase: prpC.
2) 2-Methylcitrate => 2-Methyl-trans-aconitate. Reaction R11263. No gene is listed for this step.
3) 2-Methyl-trans-aconitate => (Z)-But-2-ene-1,2,3-tricarboxylate. Reaction R11264. No gene is listed for this step.
* Alternative to steps 2-3: 2-Methylcitrate => (Z)-But-2-ene-1,2,3-tricarboxylate. 2-Methylcitrate <=> (Z)-But-2-ene-1,2,3-tricarboxylate + H2O (R04424, EC 4.2.1.79). Catalysed by 2-methylcitrate dehydratase: ACP2YO_37555.
4) (Z)-But-2-ene-1,2,3-tricarboxylate <=> (2S,3R)-3-Hydroxybutane-1,2,3-tricarboxylate. (2S,3R)-3-Hydroxybutane-1,2,3-tricarboxylate <=> (Z)-But-2-ene-1,2,3-tricarboxylate + H2O (R04425, EC 4.2.1.99). Catalysed by aconitate hydratase A / 2-methylisocitrate dehydratase: acnA.
5) (2S,3R)-3-Hydroxybutane-1,2,3-tricarboxylate <=> Succinate. (2S,3R)-3-Hydroxybutane-1,2,3-tricarboxylate <=> Pyruvate + Succinate (R00409, EC 4.1.3.30). Catalysed by isocitrate/methylisocitrate lyase: ACP2YO_10870; methylisocitrate lyase: prpB (ACP2YO_37545).
6) Succinate <=> Fumarate. Reaction R02164 (sdhA, ACP2YO_01860, sdhC, sdhD), as in step 8 of module M00009.
7) Fumarate <=> (S)-Malate. Reaction R01082 (ACP2YO_16985, fumC), as in step 9 of module M00009.
8) (S)-Malate <=> Oxaloacetate. Reaction R00342 (mdh), as in step 10 of module M00009.

Glycine cleavage system (module M00621, complete in this genome)
1) Glycine + Lipoylprotein <=> [Protein]-S8-aminomethyldihydrolipoyllysine + CO2 (R03425, EC 1.4.4.2). Catalysed by glycine cleavage system P protein (glycine dehydrogenase): gcvP (ACP2YO_17190).
2) [Protein]-S8-aminomethyldihydrolipoyllysine + Tetrahydrofolate <=> Dihydrolipoylprotein + 5,10-Methylenetetrahydrofolate + Ammonia (R04125, EC 2.1.2.10). Catalysed by glycine cleavage system T protein (aminomethyltransferase): gcvT (ACP2YO_17200).
3) Dihydrolipoylprotein => Lipoylprotein. Dihydrolipoylprotein + NAD+ <=> Lipoylprotein + NADH + H+ (R03815, EC 1.8.1.4). Catalysed by dihydrolipoyl dehydrogenase: lpdA.
4) From the substrate of step 2: Glycine + Tetrahydrofolate => Ammonia + 5,10-Methylenetetrahydrofolate. Glycine + Tetrahydrofolate + NAD+ <=> 5,10-Methylenetetrahydrofolate + Ammonia + CO2 + NADH + H+ (R01221, EC 1.4.1.27). Catalysed by glycine cleavage system P protein (glycine dehydrogenase): gcvP; dihydrolipoyl dehydrogenase: lpdA; glycine cleavage system T protein (aminomethyltransferase): gcvT; glycine cleavage system H protein: gcvH (ACP2YO_17195).

Serine biosynthesis, glycerate-3P => serine (module M00020, complete in this genome)
1) 3-Phospho-D-glycerate => 3-Phosphonooxypyruvate. 3-Phospho-D-glycerate + NAD+ <=> 3-Phosphonooxypyruvate + NADH + H+ (R01513, EC 1.1.1.95). Catalysed by D-3-phosphoglycerate dehydrogenase / 2-oxoglutarate reductase: serA (ACP2YO_07015), ACP2YO_07060, ACP2YO_09895, ACP2YO_10585, ACP2YO_24345, ACP2YO_28190, ACP2YO_30280, ACP2YO_31895, serA (ACP2YO_36520), ACP2YO_37800.
2) 3-Phosphonooxypyruvate => O-Phospho-L-serine. O-Phospho-L-serine + 2-Oxoglutarate <=> 3-Phosphonooxypyruvate + L-Glutamate (R04173, EC 2.6.1.52). Catalysed by phosphoserine aminotransferase: ACP2YO_07010.
3) O-Phospho-L-serine => L-Serine. O-Phospho-L-serine + H2O <=> L-Serine + Orthophosphate (R00582, EC 3.1.3.3). Catalysed by phosphoserine phosphatase: serB (ACP2YO_37675).

Propanoyl-CoA metabolism, propanoyl-CoA => succinyl-CoA (module M00741, complete in this genome)
1) Propanoyl-CoA => (S)-Methylmalonyl-CoA. ATP + Propanoyl-CoA + HCO3- <=> ADP + Orthophosphate + (S)-Methylmalonyl-CoA (R01859, EC 6.4.1.3). Catalysed by propionyl-CoA carboxylase alpha subunit: ACP2YO_21310; propionyl-CoA carboxylase beta subunit: ACP2YO_19505.
2) (S)-Methylmalonyl-CoA => (R)-Methylmalonyl-CoA. (R)-Methylmalonyl-CoA <=> (S)-Methylmalonyl-CoA (R02765, EC 5.1.99.1). Catalysed by methylmalonyl-CoA/ethylmalonyl-CoA epimerase: mce (ACP2YO_22975).
3) (R)-Methylmalonyl-CoA <=> Succinyl-CoA (R00833, EC 5.4.99.2). Catalysed by methylmalonyl-CoA mutase: ACP2YO_31255, scpA (ACP2YO_31265).

Cysteine biosynthesis, serine => cysteine (module M00021, complete in this genome)
1) L-Serine => O-Acetyl-L-serine. L-Serine + Acetyl-CoA <=> O-Acetyl-L-serine + CoA (R00586, EC 2.3.1.30). Catalysed by serine O-acetyltransferase: cysE (ACP2YO_18090).
2) O-Acetyl-L-serine + Hydrogen sulfide => L-Cysteine. O-Acetyl-L-serine + Hydrogen sulfide <=> L-Cysteine + Acetate (R00897, EC 2.5.1.47). Catalysed by cysteine synthase: ACP2YO_02610, cysK (ACP2YO_22355), cysK (ACP2YO_23940), ACP2YO_24970, ACP2YO_34205.

CAM (Crassulacean acid metabolism), light (module M00169, complete in this genome)
1) (S)-Malate <=> Pyruvate + CO2. (S)-Malate + NADP+ <=> Pyruvate + CO2 + NADPH + H+ (R00216, EC 1.1.1.40). Catalysed by malate dehydrogenase (oxaloacetate-decarboxylating)(NADP+): ACP2YO_26770.
2) Pyruvate => Phosphoenolpyruvate. ATP + Pyruvate + Orthophosphate <=> AMP + Phosphoenolpyruvate + Diphosphate (R00206, EC 2.7.9.1). Catalysed by pyruvate, orthophosphate dikinase: ppdK (ACP2YO_11210).

3-Hydroxypropionate bi-cycle (module M00376, partly present)
1) Acetyl-CoA => Malonyl-CoA. ATP + Acetyl-CoA + HCO3- <=> ADP + Orthophosphate + Malonyl-CoA (R00742, EC 6.4.1.2). Catalysed by acetyl-CoA carboxylase, biotin carboxylase subunit: accC (ACP2YO_25920), ACP2YO_29620; acetyl-CoA carboxylase carboxyl transferase subunit alpha: ACP2YO_46970; acetyl-CoA carboxylase carboxyl transferase subunit beta: accD (ACP2YO_00485); acetyl-CoA carboxylase biotin carboxyl carrier protein: accB (ACP2YO_25915), ACP2YO_29615.
2) Malonyl-CoA => 3-Oxopropanoate. Reaction R00740. No gene is listed for this step.
3) 3-Oxopropanoate => 3-Hydroxypropanoate. Reaction R09289. No gene is listed for this step.
4) 3-Hydroxypropanoate => 3-Hydroxypropionyl-CoA. Reaction R09286. No gene is listed for this step.
5) 3-Hydroxypropionyl-CoA => Propenoyl-CoA. 3-Hydroxypropionyl-CoA <=> Propenoyl-CoA + H2O (R03045, EC 4.2.1.17). Catalysed by 3-hydroxyacyl-CoA dehydrogenase / enoyl-CoA hydratase / 3-hydroxybutyryl-CoA epimerase: ACP2YO_10705, ACP2YO_45220.
6) Propenoyl-CoA => Propanoyl-CoA. Reaction R00919. No gene is listed for this step.
7) Propanoyl-CoA => (S)-Methylmalonyl-CoA. Reaction R01859 (ACP2YO_21310, ACP2YO_19505), as in step 1 of module M00741.
8) (S)-Methylmalonyl-CoA => (R)-Methylmalonyl-CoA. Reaction R02765 (mce), as in step 2 of module M00741.
9) (R)-Methylmalonyl-CoA => Succinyl-CoA. Reaction R00833 (ACP2YO_31255, scpA), as in step 3 of module M00741.
10) Succinyl-CoA <=> Succinate. Reaction R00406. No gene is listed for this step.
11) Succinate <=> Fumarate. Reaction R02164 (sdhA, ACP2YO_01860, sdhC, sdhD), as in step 8 of module M00009.
12) Fumarate <=> (S)-Malate. Reaction R01082 (ACP2YO_16985, fumC), as in step 9 of module M00009.
13) (S)-Malate <=> L-Malyl-CoA. Reaction R00406. No gene is listed for this step.
14) L-Malyl-CoA <=> Acetyl-CoA + Glyoxylate. Reaction R00473 (ACP2YO_42720), as in step 5 of module M00012.
15) From the product of step 6: Propanoyl-CoA <=> L-erythro-3-Methylmalyl-CoA. Propanoyl-CoA + Glyoxylate <=> L-erythro-3-Methylmalyl-CoA (R00934, EC 4.1.3.24). Catalysed by malyl-CoA/(S)-citramalyl-CoA lyase: ACP2YO_42720.
16) L-erythro-3-Methylmalyl-CoA <=> 2-Methylfumaryl-CoA. Reaction R05076. No gene is listed for this step.
17) 2-Methylfumaryl-CoA => 3-Methylfumaryl-CoA. Reaction R09283. No gene is listed for this step.
18) 3-Methylfumaryl-CoA => (3S)-Citramalyl-CoA. 3-Methylfumaryl-CoA + H2O <=> (3S)-Citramalyl-CoA (R09282, EC 4.2.1.153). Catalysed by 3-methylfumaryl-CoA hydratase: ACP2YO_39255.
19) (3S)-Citramalyl-CoA <=> Acetyl-CoA + Pyruvate (R00237, EC 4.1.3.25). Catalysed by malyl-CoA/(S)-citramalyl-CoA lyase: ACP2YO_42720.

Ethylmalonyl pathway (module M00373, partly present)
1) Acetyl-CoA <=> Acetoacetyl-CoA. 2 Acetyl-CoA <=> CoA + Acetoacetyl-CoA (R00238, EC 2.3.1.9). Catalysed by acetyl-CoA C-acetyltransferase: ACP2YO_10700, ACP2YO_15095, ACP2YO_19580, ACP2YO_27720, ACP2YO_27790, ACP2YO_31815, ACP2YO_42070, ACP2YO_45225, ACP2YO_47225.
2) Acetoacetyl-CoA <=> (R)-3-Hydroxybutanoyl-CoA. (R)-3-Hydroxybutanoyl-CoA + NADP+ <=> Acetoacetyl-CoA + NADPH + H+ (R01977, EC 1.1.1.36). Catalysed by acetoacetyl-CoA reductase: ACP2YO_35935, phbB (ACP2YO_47220).
3) (R)-3-Hydroxybutanoyl-CoA <=> Crotonoyl-CoA. (R)-3-Hydroxybutanoyl-CoA <=> Crotonoyl-CoA + H2O (R03027, EC 4.2.1.55). Catalysed by 3-hydroxybutyryl-CoA dehydratase: ACP2YO_31430.
4) Crotonoyl-CoA => (2S)-Ethylmalonyl-CoA. Reaction R09291. No gene is listed for this step.
5) (2S)-Ethylmalonyl-CoA <=> (2R)-Ethylmalonyl-CoA (R09979, EC 5.1.99.1). Catalysed by methylmalonyl-CoA/ethylmalonyl-CoA epimerase: mce.
6) (2R)-Ethylmalonyl-CoA => (2S)-Methylsuccinyl-CoA. Reaction R09292. No gene is listed for this step.
7) (2S)-Methylsuccinyl-CoA => 2-Methylfumaryl-CoA. Reaction R09293. No gene is listed for this step.
8) 2-Methylfumaryl-CoA <=> L-erythro-3-Methylmalyl-CoA. Reaction R05076. No gene is listed for this step.
9) L-erythro-3-Methylmalyl-CoA <=> Propanoyl-CoA + Glyoxylate. Reaction R00934 (ACP2YO_42720), as in step 15 of module M00376.
10) Glyoxylate <=> L-Malyl-CoA. Reaction R00473 (ACP2YO_42720), as in step 5 of module M00012.
11) L-Malyl-CoA => (S)-Malate. Reaction R10612. No gene is listed for this step.
12) From the product of step 9: Propanoyl-CoA => (S)-Methylmalonyl-CoA. Reaction R01859 (ACP2YO_21310, ACP2YO_19505), as in step 1 of module M00741.
13) (S)-Methylmalonyl-CoA => (R)-Methylmalonyl-CoA. Reaction R02765 (mce), as in step 2 of module M00741.
14) (R)-Methylmalonyl-CoA => Succinyl-CoA. Reaction R00833 (ACP2YO_31255, scpA), as in step 3 of module M00741.

Reductive citrate cycle (Arnon-Buchanan cycle) (module M00173, partly present)
1) Acetyl-CoA <=> Pyruvate. 2 Reduced ferredoxin + Acetyl-CoA + CO2 + 2 H+ <=> 2 Oxidized ferredoxin + Pyruvate + CoA (R01196, EC 1.2.7.11). Catalysed by 2-oxoglutarate/2-oxoacid ferredoxin oxidoreductase subunit alpha: ACP2YO_38820; 2-oxoglutarate/2-oxoacid ferredoxin oxidoreductase subunit beta: ACP2YO_38825.
2) Pyruvate => Phosphoenolpyruvate. Reaction R00206 (ppdK), as in step 2 of module M00169.
3) Phosphoenolpyruvate => Oxaloacetate. Orthophosphate + Oxaloacetate <=> H2O + Phosphoenolpyruvate + CO2 (R00345, EC 4.1.1.31). Catalysed by phosphoenolpyruvate carboxylase: ppc (ACP2YO_31735), ACP2YO_42765.
4) Oxaloacetate <=> (S)-Malate. Reaction R00342 (mdh), as in step 10 of module M00009.
5) (S)-Malate <=> Fumarate. Reaction R01082 (ACP2YO_16985, fumC), as in step 9 of module M00009.
6) Fumarate <=> Succinate. Reaction R02164 (sdhA, ACP2YO_01860, sdhC, sdhD), as in step 8 of module M00009.
7) Succinate <=> Succinyl-CoA. Reaction R00405 (sucD, sucC), as in step 7 of module M00009.
8) Succinyl-CoA <=> 2-Oxoglutarate. Reaction R01197 (ACP2YO_38820, ACP2YO_38825), as in the alternative to steps 4-5 of module M00009.
9) 2-Oxoglutarate <=> Isocitrate. Reaction R00267 (ACP2YO_17215), as in step 3 of module M00009.
10) Isocitrate => cis-Aconitate. Reaction R01900 (acnA), as in step 2 of module M00009.
11) cis-Aconitate => Citrate. Reaction R01325 (acnA), as in step 2 of module M00009.
12) Citrate => (3S)-Citryl-CoA. Reaction R01322. No gene is listed for this step.
13) (3S)-Citryl-CoA => Oxaloacetate + Acetyl-CoA. Reaction R00354. No gene is listed for this step.

Formaldehyde assimilation, serine pathway (module M00346, partly present)
1) Glycine => L-Serine. 5,10-Methylenetetrahydrofolate + Glycine + H2O <=> Tetrahydrofolate + L-Serine (R00945, EC 2.1.2.1). Catalysed by glycine hydroxymethyltransferase: glyA (ACP2YO_22365), glyA (ACP2YO_42760).
2) L-Serine => Hydroxypyruvate. L-Serine + Glyoxylate <=> Hydroxypyruvate + Glycine (R00588, EC 2.6.1.45). Catalysed by alanine-glyoxylate transaminase / serine-glyoxylate transaminase / serine-pyruvate transaminase: ACP2YO_02750, ACP2YO_15590, ACP2YO_15600, ACP2YO_42725.
3) Hydroxypyruvate => D-Glycerate. Reaction R01388. No gene is listed for this step.
4) D-Glycerate => 2-Phospho-D-glycerate. D-Glycerate + ATP <=> 2-Phospho-D-glycerate + ADP (R08572, EC 2.7.1.165). Catalysed by glycerate 2-kinase: ACP2YO_42700, ACP2YO_45660.
5) 2-Phospho-D-glycerate <=> Phosphoenolpyruvate. Reaction R00658 (eno), as in step 5 of module M00002.
6) Phosphoenolpyruvate => Oxaloacetate. Reaction R00345 (ppc, ACP2YO_42765), as in step 3 of module M00173.
7) Oxaloacetate <=> (S)-Malate. Reaction R00342 (mdh), as in step 10 of module M00009.
8) (S)-Malate => L-Malyl-CoA. ATP + (S)-Malate + CoA <=> ADP + Orthophosphate + L-Malyl-CoA (R01256, EC 6.2.1.9). Catalysed by malate-CoA ligase subunit alpha: sucD (ACP2YO_42710); malate-CoA ligase subunit beta: ACP2YO_42715.
9) L-Malyl-CoA <=> Glyoxylate. Reaction R00473 (ACP2YO_42720), as in step 5 of module M00012.
10) Glyoxylate => Glycine. Reaction R00588 (ACP2YO_02750, ACP2YO_15590, ACP2YO_15600, ACP2YO_42725), as in step 2 of module M00346.

Photorespiration (module M00532, partly present)
1) D-Ribulose 1,5-bisphosphate => 2-Phosphoglycolate + 3-Phospho-D-glycerate. D-Ribulose 1,5-bisphosphate + Oxygen <=> 3-Phospho-D-glycerate + 2-Phosphoglycolate (R03140, EC 4.1.1.39). Catalysed by ribulose-bisphosphate carboxylase large chain: ACP2YO_30125; ribulose-bisphosphate carboxylase small chain: ACP2YO_30120.
2) 2-Phosphoglycolate => Glycolate. Reaction R01334. No gene is listed for this step.
3) Glycolate + Oxygen => Glyoxylate + Hydrogen peroxide. Reaction R00475. No gene is listed for this step.
4) Hydrogen peroxide => Oxygen. 2 Hydrogen peroxide <=> Oxygen + 2 H2O (R00009, EC 1.11.1.6). Catalysed by catalase: ACP2YO_04200, ACP2YO_06605, ACP2YO_35265, ACP2YO_39525.
5) From the product of step 3: Glyoxylate + L-Glutamate => 2-Oxoglutarate + Glycine. Glycine + 2-Oxoglutarate <=> Glyoxylate + L-Glutamate (R00372, EC 2.6.1.44). Catalysed by alanine-glyoxylate transaminase / serine-glyoxylate transaminase / serine-pyruvate transaminase: ACP2YO_02750, ACP2YO_15590, ACP2YO_15600, ACP2YO_42725.
* Alternative to step 5: Glyoxylate => Glycine. L-Alanine + Glyoxylate <=> Pyruvate + Glycine (R00369, EC 2.6.1.44). Catalysed by alanine-glyoxylate transaminase / serine-glyoxylate transaminase / serine-pyruvate transaminase: ACP2YO_02750, ACP2YO_15590, ACP2YO_15600, ACP2YO_42725.
6) Glycine => L-Serine. Reaction R00945 (glyA), as in step 1 of module M00346.
7) L-Serine + Glyoxylate => Hydroxypyruvate + Glycine. Reaction R00588 (ACP2YO_02750, ACP2YO_15590, ACP2YO_15600, ACP2YO_42725), as in step 2 of module M00346.
8) Hydroxypyruvate => D-Glycerate. Reaction R01388 or R01392. No gene is listed for this step.
9) D-Glycerate => 3-Phospho-D-glycerate. Reaction R01514. No gene is listed for this step.
10) From the product of step 7: Glycine => Ammonia. Reaction R01221 (gcvP, lpdA, gcvT, gcvH), as in step 4 of module M00621.

Semi-phosphorylative Entner-Doudoroff pathway, gluconate => glycerate-3P (module M00308, partly present)
1) D-Gluconic acid => 2-Dehydro-3-deoxy-D-gluconate. Reaction R01538. No gene is listed for this step.
2) 2-Dehydro-3-deoxy-D-gluconate => 2-Dehydro-3-deoxy-6-phospho-D-gluconate. ATP + 2-Dehydro-3-deoxy-D-gluconate <=> ADP + 2-Dehydro-3-deoxy-6-phospho-D-gluconate (R01541, EC 2.7.1.45). Catalysed by 2-dehydro-3-deoxygluconokinase: ACP2YO_27800.
3) 2-Dehydro-3-deoxy-6-phospho-D-gluconate <=> D-Glyceraldehyde 3-phosphate + Pyruvate (R05605, EC 4.1.2.14). Catalysed by 2-dehydro-3-deoxyphosphogluconate aldolase / (4S)-4-hydroxy-2-oxoglutarate aldolase: eda (ACP2YO_27795).
4) D-Glyceraldehyde 3-phosphate <=> 3-Phospho-D-glyceroyl phosphate. Reaction R01061 (gap), as in step 3 of module M00165.
5) 3-Phospho-D-glyceroyl phosphate <=> 3-Phospho-D-glycerate. Reaction R01512 (ACP2YO_43575), as in step 2 of module M00165.

Further reactions
* Crotonoyl-CoA <=> (S)-3-Hydroxybutanoyl-CoA. (S)-3-Hydroxybutanoyl-CoA <=> Crotonoyl-CoA + H2O (R03026, EC 4.2.1.150, 4.2.1.17). Catalysed by short-chain-enoyl-CoA hydratase: ACP2YO_07915, ACP2YO_36040, ACP2YO_41635; 3-hydroxyacyl-CoA dehydrogenase / enoyl-CoA hydratase / 3-hydroxybutyryl-CoA epimerase: ACP2YO_10705, ACP2YO_45220.
* (S)-3-Hydroxybutanoyl-CoA <=> Acetoacetyl-CoA. (S)-3-Hydroxybutanoyl-CoA + NAD+ <=> Acetoacetyl-CoA + NADH + H+ (R01975, EC 1.1.1.35). Catalysed by 3-hydroxyacyl-CoA dehydrogenase / enoyl-CoA hydratase / 3-hydroxybutyryl-CoA epimerase: ACP2YO_10705, ACP2YO_45220; 3-hydroxyacyl-CoA dehydrogenase: ACP2YO_45600.
* alpha-D-Glucose => alpha-D-Glucose 6-phosphate. Polyphosphate + alpha-D-Glucose <=> Polyphosphate + alpha-D-Glucose 6-phosphate (R02189, EC 2.7.1.63). Catalysed by polyphosphate glucokinase: ACP2YO_26445.
* (S)-Malate <=> Pyruvate. (S)-Malate + NAD+ <=> Pyruvate + CO2 + NADH + H+ (R00214, EC 1.1.1.38). Catalysed by malate dehydrogenase (oxaloacetate-decarboxylating): ACP2YO_16390.
* 5-Methyl-5,6,7,8-tetrahydromethanopterin + Coenzyme M => 2-(Methylthio)ethanesulfonate. 5-Methyl-5,6,7,8-tetrahydromethanopterin + Coenzyme M + 2 Sodium cation(side 1) <=> 5,6,7,8-Tetrahydromethanopterin + 2-(Methylthio)ethanesulfonate + 2 Sodium cation(side 2) (R04347, EC 7.2.1.4). Catalysed by tetrahydromethanopterin S-methyltransferase subunit H: ACP2YO_42685.
* Acetate => Acetyl-CoA. ATP + Acetate + CoA <=> AMP + Diphosphate + Acetyl-CoA (R00235, EC 6.2.1.1). Catalysed by acetyl-CoA synthetase: acs (ACP2YO_01490), ACP2YO_06705, ACP2YO_27655.
* Formate + Tetrahydrofolate => 10-Formyltetrahydrofolate. Tetrahydrofolate + Formate + ATP <=> ADP + Orthophosphate + 10-Formyltetrahydrofolate (R00943, EC 6.3.4.3). Catalysed by formate--tetrahydrofolate ligase: ACP2YO_42735.
* 10-Formyltetrahydrofolate => 5,10-Methenyltetrahydrofolate. 5,10-Methenyltetrahydrofolate + H2O <=> 10-Formyltetrahydrofolate + H+ (R01655, EC 3.5.4.9). Catalysed by methylenetetrahydrofolate dehydrogenase (NADP+) / methenyltetrahydrofolate cyclohydrolase: ACP2YO_01640, folD (ACP2YO_08470), ACP2YO_19650, ACP2YO_42650.
* 5,10-Methenyltetrahydrofolate => 5,10-Methylenetetrahydrofolate. 5,10-Methylenetetrahydrofolate + NADP+ <=> 5,10-Methenyltetrahydrofolate + NADPH (R01220, EC 1.5.1.5). Catalysed by methylenetetrahydrofolate dehydrogenase (NADP+) / methenyltetrahydrofolate cyclohydrolase: ACP2YO_01640, folD, ACP2YO_19650, ACP2YO_42650.
* 5,10-Methylenetetrahydrofolate => 5-Methyltetrahydrofolate. 5-Methyltetrahydrofolate + NAD+ <=> 5,10-Methylenetetrahydrofolate + NADH + H+ (R07168, EC 1.5.1.54). Catalysed by methylenetetrahydrofolate reductase (NADH): metF (ACP2YO_04785), ACP2YO_08455, ACP2YO_42655.
* 3-Oxopropanoate => Acetyl-CoA. 3-Oxopropanoate + CoA + NAD+ <=> Acetyl-CoA + CO2 + NADH + H+ (R00705, EC 1.2.1.18, 1.2.1.27). Catalysed by malonate-semialdehyde dehydrogenase (acetylating) / methylmalonate-semialdehyde dehydrogenase: ACP2YO_27675.
* 3-Oxopropanoate => Acetyl-CoA. 3-Oxopropanoate + CoA + NADP+ <=> Acetyl-CoA + CO2 + NADPH + H+ (R00706, EC 1.2.1.18). Catalysed by malonate-semialdehyde dehydrogenase (acetylating) / methylmalonate-semialdehyde dehydrogenase: ACP2YO_27675.
* Oxaloacetate => Phosphoenolpyruvate. ATP + Oxaloacetate <=> ADP + Phosphoenolpyruvate + CO2 (R00341, EC 4.1.1.49). Catalysed by phosphoenolpyruvate carboxykinase (ATP): ACP2YO_04380, ACP2YO_07600.
* D-Ribose 5-phosphate <=> 5-Phospho-alpha-D-ribose 1-diphosphate. ATP + D-Ribose 5-phosphate <=> AMP + 5-Phospho-alpha-D-ribose 1-diphosphate (R01049, EC 2.7.6.1). Catalysed by ribose-phosphate pyrophosphokinase: ACP2YO_40255.
* Pyruvate => Acetyl-CoA. Pyruvate + CoA + NAD+ <=> Acetyl-CoA + CO2 + NADH + H+ (R00209, EC 1.2.1.104). Catalysed by pyruvate dehydrogenase E1 component subunit alpha: pdhA (ACP2YO_23550); pyruvate dehydrogenase E1 component subunit beta: ACP2YO_23555; pyruvate dehydrogenase E1 component: ACP2YO_32305; dihydrolipoyl dehydrogenase: lpdA; pyruvate dehydrogenase E2 component (dihydrolipoyllysine-residue acetyltransferase): ACP2YO_23565.
* Crotonoyl-CoA => Butanoyl-CoA. Butanoyl-CoA + NAD+ <=> Crotonoyl-CoA + NADH + H+ (R01171, EC 1.3.1.44). Catalysed by enoyl-[acyl-carrier protein] reductase / trans-2-enoyl-CoA reductase (NAD+): fabV (ACP2YO_00340).
* (S)-3-Hydroxybutanoyl-CoA <=> Acetoacetyl-CoA. (S)-3-Hydroxybutanoyl-CoA + NADP+ <=> Acetoacetyl-CoA + NADPH + H+ (R01976, EC 1.1.1.157). Catalysed by 3-hydroxybutyryl-CoA dehydrogenase: ACP2YO_05645, ACP2YO_24010, ACP2YO_29505, ACP2YO_33490.
* 2-Oxoglutarate => Succinyl-CoA. 2-Oxoglutarate + CoA + NAD+ <=> Succinyl-CoA + CO2 + NADH + H+ (R08549, EC 1.2.1.105). Catalysed by 2-oxoglutarate dehydrogenase E1 component: ACP2YO_02335; dihydrolipoyl dehydrogenase: lpdA; 2-oxoglutarate dehydrogenase E2 component (dihydrolipoamide succinyltransferase): odhB.
* alpha-D-Glucose 6-phosphate <=> beta-D-Fructose 6-phosphate (R02740, EC 5.3.1.9). Catalysed by transaldolase / glucose-6-phosphate isomerase: ACP2YO_38855.
* L-Serine => Ammonia + Pyruvate. L-Serine <=> Pyruvate + Ammonia (R00220, EC 4.3.1.19). Catalysed by threonine dehydratase: ACP2YO_06290, ACP2YO_16540, ACP2YO_37660, ACP2YO_47650.
* Formate => CO2. Formate + NAD+ <=> H+ + CO2 + NADH (R00519, EC 1.17.1.9). Catalysed by formate dehydrogenase major subunit: ACP2YO_29110, fdhF (ACP2YO_29135), fdhF (ACP2YO_30530); formate dehydrogenase iron-sulfur subunit: fdh3B (ACP2YO_29105), ACP2YO_30525; formate dehydrogenase subunit delta: ACP2YO_30540; formate dehydrogenase subunit gamma: ACP2YO_29100, ACP2YO_30520; formate dehydrogenase beta subunit: ACP2YO_29140.
* Links Coenzyme M + 5-Methyl-H4SPT and 2-(Methylthio)ethanesulfonate + Tetrahydrosarcinapterin. 5-Methyl-H4SPT + Coenzyme M + 2 Sodium cation(side 1) <=> Tetrahydrosarcinapterin + 2-(Methylthio)ethanesulfonate + 2 Sodium cation(side 2) (R12291, EC 7.2.1.4). Catalysed by tetrahydromethanopterin S-methyltransferase subunit H: ACP2YO_42685.
* D-Gluconic acid => 6-Phospho-D-gluconate. ATP + D-Gluconic acid <=> ADP + 6-Phospho-D-gluconate (R01737, EC 2.7.1.12). Catalysed by gluconokinase: ACP2YO_38875.
* Formaldehyde => Formate. S-Formylglutathione + H2O <=> Formate + Glutathione (R00527, EC 3.1.2.12). Catalysed by S-formylglutathione hydrolase: fghA (ACP2YO_29300).
* Formaldehyde => Formate. Glutathione + Formaldehyde <=> S-(Hydroxymethyl)glutathione (R06982, EC 4.4.1.22). Catalysed by S-(hydroxymethyl)glutathione synthase: gfa (ACP2YO_18850).
* Formaldehyde => Formate. S-(Hydroxymethyl)glutathione + NAD+ <=> S-Formylglutathione + NADH + H+ (R06983, EC 1.1.1.284). Catalysed by S-(hydroxymethyl)glutathione dehydrogenase / alcohol dehydrogenase: ACP2YO_18845, ACP2YO_29290, ACP2YO_45955.
* Formamide => Formate + Ammonia. Formamide + H2O <=> Formate + Ammonia (R00524, EC 3.5.1.49). Catalysed by formamidase: fmdA (ACP2YO_32410).
* Links beta-D-Glucose and D-Glucono-1,5-lactone. beta-D-Glucose + NAD+ <=> D-Glucono-1,5-lactone + NADH + H+ (R01520, EC 1.1.1.47). Catalysed by glucose 1-dehydrogenase: ACP2YO_10425.
* D-Glucono-1,5-lactone => D-Gluconic acid. D-Glucono-1,5-lactone + H2O <=> D-Gluconic acid (R01519, EC 3.1.1.17). Catalysed by gluconolactonase: ACP2YO_10090, ACP2YO_10690, ACP2YO_32295, ACP2YO_32450, ACP2YO_38620.
* Links beta-D-Glucose and D-Glucono-1,5-lactone. beta-D-Glucose + NADP+ <=> D-Glucono-1,5-lactone + NADPH + H+ (R01521, EC 1.1.1.47). Catalysed by glucose 1-dehydrogenase: ACP2YO_10425.

Modules complete in this genome
* Serine biosynthesis, glycerate-3P => serine (M00020)
* Cysteine biosynthesis, serine => cysteine (M00021)
* Citrate cycle, first carbon oxidation, oxaloacetate => 2-oxoglutarate (M00010)
* Citrate cycle, second carbon oxidation, 2-oxoglutarate => oxaloacetate (M00011)
* Glyoxylate cycle (M00012)
* Glycolysis, core module involving three-carbon compounds (M00002)
* Pentose phosphate pathway (Pentose phosphate cycle) (M00004)
* PRPP biosynthesis, ribose-5P => PRPP (M00005)
* Pentose phosphate pathway, oxidative phase, glucose-6P => ribulose-5P (M00006)
* Pentose phosphate pathway, non-oxidative phase, fructose-6P => ribose-5P (M00007)
* Citrate cycle (TCA cycle, Krebs cycle) (M00009)
* Propanoyl-CoA metabolism, propanoyl-CoA => succinyl-CoA (M00741)
* Glycine cleavage system (M00621)
* CAM (Crassulacean acid metabolism), dark (M00168)
* Pyruvate oxidation, pyruvate => acetyl-CoA (M00307)
* Reductive pentose phosphate cycle (Calvin cycle) (M00165)
* CAM (Crassulacean acid metabolism), light (M00169)
* Methylcitrate cycle (M00982)
